Lipopolysaccharide biosynthesis in Streptomyces cattleya (strain ATCC 35852 / DSM 46488 / JCM 4925 / NBRC 14057 / NRRL 8057)
Subsystem of Path2Models BMID000000140354, a genome-scale metabolic model of Streptomyces cattleya (strain ATCC 35852 / DSM 46488 / JCM 4925 / NBRC 14057 / NRRL 8057). It holds 4 reactions and 3 genes.
The model assigns no subsystems; reactions are grouped by the KEGG pathway of their KEGG reaction, so a group may be only a fragment of its pathway. Arrows are two-way because the pipeline did not curate directions.

reaction | equation | compartment | EC | gene rule | PMID
MNXR4759_i: D-glycero-beta-D-manno-heptose-7-phosphate aldose-ketose-isomerase | sedoheptulose 7-phosphate(2-) <=> D-glycero-beta-D-manno-heptose 7-phosphate | intracellular | 5.3.1.28 | SCAT_5145 | -
MNXR37169_i: R05146 | (KDO)2-(lauroyl)-lipid IVA + holo-[acyl-carrier protein] <=> a dodecanoyl-[acp] + (KDO)2-lipid IVA | intracellular | 2.3.1.- | SCAT_5297 | -
MNXR36061_i: (3R)-3-hydroxymyristoyl-[acyl-carrier protein]:UDP-3-O-[(3R)-3-hydroxymyristoyl]-alpha-D-glucosamine N-acetyltransferase | UDP-2,3-bis(3-hydroxytetradecanoyl)-D-glucosamine(2-) + holo-[acyl-carrier protein] <=> (3R)-3-Hydroxytetradecanoyl-[acyl-carrier protein] + UDP-3-O-[(3R)-3-hydroxytetradecanoyl]-D-glucosamine(1-) | intracellular | 2.3.1.191 | SCAT_2320 | -
MNXR19003_i: D-glycero-alpha-D-manno-heptose 7-phosphate aldose-ketose-isomerase | sedoheptulose 7-phosphate(2-) <=> D-glycero-alpha-D-manno-heptose 7-phosphate | intracellular | 5.3.1.28 | SCAT_5145 | -

Genes: SCAT_5145, SCAT_5297, SCAT_2320